1953021.0 (lanl/friendlyNets): Butanoate metabolism
Organism: Selenomonadaceae bacterium UBA2829
3 reactions and 4 genes.
The model file names no subsystems; reactions are grouped by the subsystem or pathway that their identifiers have in BiGG, VMH, KEGG or MetaCyc, so a group may be only a fragment of its pathway.

- Butanal + NADH + H+ ⇌ n-Butanol + NAD in the cytosol. rxn02527 (EC 1.1.1.-), encoded by MCR5834023.1.
- Acetoacetate + ATP + CoA → PPi + AMP + H+ + Acetoacetyl-CoA in the cytosol. Acetoacetate:CoA ligase (AMP-forming) (EC 6.2.1.16), encoded by MCR5834121.1 or MCR5833237.1.
- (2S)-2-hydroxy-2-methyl-3-oxobutanoate + H+ → (-)-acetoin + CO2 in the cytosol. (S)-2-Hydroxy-2-methyl-3-oxobutanoate carboxy-lyase (EC 4.1.1.5), encoded by MCR5833824.1.

Genes: MCR5834023.1, MCR5834121.1, MCR5833237.1, MCR5833824.1